1981510.4 (emmamglass/ProbioticsAndWomensHealth): Exchange and demand reactions
Organism: Monoglobus pectinilyticus
53 reactions.

Boundary reactions, extracellular, both ways: BIOT; L-Valine; Deoxycytidine; Thiamin; Inosine; PAN; Trithionate; L-Tyrosine; Folate; Nicotinamide; Cl-; L-Leucine; L-Cysteine; L-Tryptophan; Citrulline; Ca2+; Fe2+; L-Methionine; L-Proline; Mg; Oxaloacetate; Na+; L-Alanine; Deoxyadenosine; Citrate; Thyminose; L-Histidine; L-Phenylalanine; K+; Mn2+; Phosphate; Riboflavin; Co2+; Tetrathionate; Pyridoxol; H+; H2O; Nitrite; Menaquinol 8; Sulfite; methymenaquinol 7; L-Arginine; L-Asparagine; L-Aspartate; L-Glutamine; L-Glutamate; Glycine; L-Isoleucine; L-Lysine; L-Serine; L-Threonine; D-Glucose.

Boundary reactions, cytosol, leaves the system: Biomass.